iguanae_protein (tomstoten/bionetwork_project): Purine metabolism
Organism: an organism or community that the file does not name
49 reactions and 35 genes.
The model file names no subsystems; reactions are grouped by the subsystem or pathway that their identifiers have in BiGG, VMH, KEGG or MetaCyc, so a group may be only a fragment of its pathway.
Identifiers like mbh:MMB_0550 are KEGG genes, often of other species, which seem to stand in for this genome's matching genes.

reaction | equation | compartment | EC | gene rule | PMID
rxn01446_c: Deoxyguanosine:orthophosphate ribosyltransferase | Guanine + deoxyribose-1-phosphate → Deoxyguanosine + Phosphate | cytosol | 2.4.2.1, 2.4.2.4 | mbh:MMB_0550 | -
rxn01444_c: ATP:deoxyguanosine 5'-phosphotransferase | ATP + Deoxyguanosine ⇌ ADP + H+ + dGMP | cytosol | 2.7.1.113 | mane:DP065_00365 | -
rxn32378_c: 2'-Deoxyguanosine 5'-monophosphate phosphohydrolase | dGMP + H2O → Phosphate + Deoxyguanosine | cytosol | 3.1.3.5 | upr:UP3_c0081 | -
rxn32939_c: Dgmp Phosphotransferase | ATP + H+ + dGMP ⇌ ADP + dGDP | cytosol | 2.7.4.12, 2.7.4.8 | mmo:MMOB5570 | -
rxn35430_c: dATP:pyruvate O2-phosphotransferase | dGDP + Phosphoenolpyruvate + H+ ⇌ dGTP + Pyruvate | cytosol | 2.7.1.40 | mck:AXW82_03050 | -
rxn35442_c: GTP:pyruvate 2-O-phosphotransferase | GDP + Phosphoenolpyruvate + H+ ⇌ Pyruvate + GTP | cytosol | 2.7.1.40 | mck:AXW82_03050 | -
rxn35439_c: dATP:pyruvate 2-O-phosphotransferase | Phosphoenolpyruvate + H+ + dADP ⇌ dATP + Pyruvate | cytosol | 2.7.1.40 | mck:AXW82_03050 | -
rxn30429_c: 2'-Deoxyguanosine 5'-diphosphate:oxidized-thioredoxin | GDP + trdrd ⇌ H2O + dGDP + trdox | cytosol | 1.17.4.1 | ment:CS528_03035 or pzi:CWO85_01355 or sfz:SFLOR_v1c01000 | -
rxn30428_c: 2'-Deoxyadenosine 5'-diphosphate:oxidized-thioredoxin | ADP + trdrd ⇌ H2O + dADP + trdox | cytosol | 1.17.4.1 | ment:CS528_03035 or pzi:CWO85_01355 or sfz:SFLOR_v1c01000 | -
rxn32473_c: Atp:Damp Phosphotransferase | dAMP + ATP + H+ ⇌ dADP + ADP | cytosol | 2.7.4.11, 2.7.4.3 | mmo:MMOB2550 | -
rxn01985_c: Deoxyinosine:orthophosphate ribosyltransferase | HYXN + deoxyribose-1-phosphate → Deoxyinosine + Phosphate | cytosol | 2.4.2.1, 2.4.2.4 | mbh:MMB_0550 | -
rxn33490_c: Sulfate Adenylyltransferase | APS + PPi → Sulfate + ATP | cytosol | 2.7.7.4 | cdq:BOQ54_18705 or magx:XM1_3032 or aar:Acear_1950 or rpe:RPE_1761 | -
rxn27688_c: Adenylylsulfate Kinase | ATP + APS ⇌ 3-phosphoadenylylsulfate + ADP + H+ | cytosol | 2.7.1.25 | cdq:BOQ54_18705 or magx:XM1_3032 or aar:Acear_1950 or rpe:RPE_1761 | -
rxn27685_c: Adenylokinase | ATP + AMP + H+ ⇌ 2 ADP | cytosol | 2.7.4.3 | mmo:MMOB2550 | -
rxn05816_c: Deoxyadenosine 5'-Triphosphate:Dna Deoxynucleotidyltransferase (Dna-Directed) | PPi → dATP | cytosol | 2.7.7.7 | cts:Ctha_0031 or fno:Fnod_0277 or mmo:MMOB0730 or mmo:MMOB3600 or llf:BCR17_05135 or mhom:MLBD4_00025 or mcom:NCTC10178_00414 or mhr:MHR_0485 or mpu:MYPU_6750 or aaxa:NCTC10138_00417 or mhr:MHR_0486 | -
rxn05817_c: Deoxyguanosine 5'-Triphosphate:Dna Deoxynucleotidyltransferase (Dna-Directed) | PPi → dGTP | cytosol | 2.7.7.7 | cts:Ctha_0031 or fno:Fnod_0277 or mmo:MMOB0730 or mmo:MMOB3600 or llf:BCR17_05135 or mhom:MLBD4_00025 or mcom:NCTC10178_00414 or mhr:MHR_0485 or mpu:MYPU_6750 or aaxa:NCTC10138_00417 or mhr:MHR_0486 | -
rxn35429_c: Adenylate Cyclase, Nucleus | ATP → cAMP + PPi + H+ | cytosol | 4.6.1.1 | aba:Acid345_2395 | -
rxn35443_c: Guanylate Cyclase, Nucleus | GTP → cGMP + PPi + H+ | cytosol | 4.6.1.1, 4.6.1.2 | aba:Acid345_2395 | -
rxn38266_c: AMP polynucleotidylexotransferase | PPi → ATP | cytosol | 2.7.7.19, 2.7.7.48, 2.7.7.6 | mhr:MHR_0056 or mco:MCJ_001550 or mhr:MHR_0055 or coo:CCU_27490 | -
rxn05846_c: Gtp:Rna Guanylyltransferase (Dna-Directed) | PPi → GTP | cytosol | 2.7.7.48, 2.7.7.6 | mhr:MHR_0056 or mco:MCJ_001550 or mhr:MHR_0055 or coo:CCU_27490 | -
rxn32969_c: Hypoxanthine Phosphoribosyltransferase | PRPP + HYXN → IMP + PPi + H+ | cytosol | 2.4.2.8 | mani:DP067_03720 | -
rxn30907_c: 5'-AMP nucleotidase | H2O + IMP ⇌ Phosphate + Inosine | cytosol | 3.1.3.5, 3.1.3.99 | upr:UP3_c0081 | -
rxn27944_c: IMP dehydrogenase | H2O + NAD + IMP ⇌ NADH + H+ + XMP | cytosol | 1.1.1.205 | pdt:Prede_1076 | -
rxn33762_c: Xanthosine 5'-Phosphate Phosphohydrolase | H2O + XMP → Phosphate + Xanthosine | cytosol | 3.1.3.5 | upr:UP3_c0081 | -
rxn01545_c: Xanthosine ribohydrolase | Xanthosine + H2O ⇌ D-Ribose + XAN | cytosol | 3.2.2.1, 3.2.2.8 | - | -
rxn33382_c: Xanthosine:Orthophosphate Ribosyltransferase | XAN + Ribose 1-phosphate → Xanthosine + Phosphate | cytosol | 2.4.2.-, 2.4.2.1 | mbh:MMB_0550 | -
rxn33365_c: Xmp:Pyrophosphate Phosphoribosyltransferase | PRPP + XAN → XMP + PPi + H+ | cytosol | 2.4.2.22, 2.4.2.8 | mani:DP067_03720 | -
rxn32386_c: Diphosphate 5-Phospho-Alpha-D-Ribosyltransferase | PRPP + Guanine → GMP + PPi + H+ | cytosol | 2.4.2.22, 2.4.2.7, 2.4.2.8 | mani:DP067_03720 or mcas:AAW50_02180 | -
rxn30908_c: 5'-AMP nucleotidase | H2O + GMP ⇌ Phosphate + Guanosine | cytosol | 3.1.3.5 | upr:UP3_c0081 | -
rxn32176_c: Guanylate Kinase | ATP + H+ + GMP ⇌ ADP + GDP | cytosol | 2.7.4.8 | mmo:MMOB5570 | -
rxn19339_c: 2',3'-Cyclic GMP 3'-nucleotidohydrolase | 2',3'-Cyclic GMP + H2O ⇌ Gp + H+ | cytosol | 3.1.4.16 | upr:UP3_c0081 | -
rxn17765_c: 3'-nucleotidase (GMP) | H2O + Gp → Phosphate + Guanosine | cytosol | 3.1.3.6 | upr:UP3_c0081 | -
rxn19338_c: 2',3'-Cyclic AMP 3'-nucleotidohydrolase | 2',3'-Cyclic AMP + H2O ⇌ 3'-AMP + H+ | cytosol | 3.1.4.16 | upr:UP3_c0081 | -
rxn17763_c: 3'-Adenosine monophosphate phosphohydrolase | H2O + 3'-AMP → Phosphate + Adenosine | cytosol | 3.1.3.6 | upr:UP3_c0081 | -
rxn30188_c: Purine Nucleoside Phosphorylase | Adenosine + Phosphate ⇌ Adenine + Ribose 1-phosphate | cytosol | 2.4.2.1 | mbh:MMB_0550 | -
rxn01859_c: Deoxyadenosine:orthophosphate ribosyltransferase | Adenine + deoxyribose-1-phosphate → Deoxyadenosine + Phosphate | cytosol | 2.4.2.1 | mbh:MMB_0550 | -
rxn38024_c: ADENPRIBOSYLTRAN-RXN | PRPP + Adenine → PPi + AMP + H+ | cytosol | 2.4.2.7, 2.4.2.8 | mani:DP067_03720 or mcas:AAW50_02180 | -
rxn01358_c: Inosine:Phosphate Alpha-D-Ribosyltransferase | HYXN + Ribose 1-phosphate → Inosine + Phosphate | cytosol | 2.4.2.1, 2.4.2.15 | mbh:MMB_0550 | -
rxn30189_c: Purine Nucleoside Phosphorylase | Guanine + Ribose 1-phosphate → Guanosine + Phosphate | cytosol | 2.4.2.1, 2.4.2.15 | mbh:MMB_0550 | -
rxn31973_c: 5'-Nucleotidase | H2O + AMP → Phosphate + Adenosine | cytosol | 3.1.3.5 | upr:UP3_c0081 | -
rxn33474_c: 2'-Deoxyadenosine 5'-monophosphate phosphohydrolase | H2O + dAMP → Phosphate + Deoxyadenosine | cytosol | 3.1.3.5 | upr:UP3_c0081 | -
rxn38233_c: 3.6.4.9-RXN | H2O + ATP → ADP + Phosphate + H+ | cytosol | 3.6.1.15, 3.6.1.3, 3.6.1.5 | saf:SULAZ_1426 | -
rxn05844_c: Polyribonucleotide:Phosphate Guanylyltransferase | Phosphate → GDP | cytosol | 2.7.7.8 | gmr:GmarT_33900 | -
rxn05842_c: Polyribonucleotide:Phosphate Adenylyltransferase | Phosphate → ADP | cytosol | 2.7.7.8 | gmr:GmarT_33900 | -
rxn35431_c: APS:ATP adenylyltransferase | ATP + APS → AppppA + Sulfate + H+ | cytosol | 2.7.7.53 | pfi:PFC_04760 | -
rxn35428_c: ADP:ATP adenylyltransferase | ATP + ADP → Phosphate + H+ + AppppA | cytosol | 2.7.7.53 | pfi:PFC_04760 | -
rxn03039_c: 1-(5'-Phosphoribosyl)-5-Amino-4-Imidazolecarboxamide:Pyrophosphate Phosphoribosyltransferase | 5-Amino-4-imidazolecarboxyamide + PRPP → AICAR + PPi + H+ | cytosol | 2.4.2.7 | mcas:AAW50_02180 | -
rxn03137_c: 10-Formyltetrahydrofolate:5'-Phosphoribosyl-5-Amino-4-Imidazolecarboxamide Formyltransferase | 10-Formyltetrahydrofolate + AICAR ⇌ FAICAR + Tetrahydrofolate | cytosol | 2.1.2.3 | - | -
rxn30710_c: IMP 1,2-hydrolase (decyclizing) | FAICAR → H2O + IMP | cytosol | 2.1.2.3, 3.5.4.10 | - | -